L-phenylalanine degradation IV (mammalian, via side chain) in Klebsiella oxytoca
Subsystem of Klebsiella_oxytoca_Metacyc (JunGeng/Microbiota-D3), a genome-scale metabolic model of Klebsiella oxytoca. It holds 3 reactions and 5 genes.

1. phenylalanine aminotransferase;phenylalanine transaminase;glutamate:phenylpyruvate aminotransferase;glutamate:phenylalanine aminotransferase;L-phenylalanine aminotransferase;L-phenylalanine:2-oxoglutarate aminotransferase;L-phenylalanine transaminase, EC 2.6.1.1, 2.6.1.57, 2.6.1.27
   2-oxoglutarate + L-phenylalanine ⇌ L-glutamate + 3-phenyl-2-oxopropanoate  (system)
   Genes: WP_004097473.1 or WP_009653304.1 or WP_032747494.1

2. phenylacetaldehyde dehydrogenase, EC 1.2.1.39
   NAD+ + phenylacetaldehyde + H2O ⇌ NADH + phenylacetate + 2 H+  (system)
   Genes: WP_047723807.1

3. phenylacetate-CoA ligase;phenylacetyl-CoA ligase, EC 6.2.1.30
   ATP + CoA + phenylacetate → AMP + phenylacetyl-CoA + diphosphate  (system)
   Genes: WP_004850513.1